One subsystem of Path2Models BMID000000141492, a genome-scale metabolic model of Anaeromyxobacter sp. (strain K): 1 reaction and 4 genes.
The model assigns no subsystems; reactions are grouped by the KEGG pathway of their KEGG reaction, so a group may be only a fragment of its pathway. Arrows are two-way because the pipeline did not curate directions.

1. Acetyl-CoA:carbon-dioxide ligase (ADP-forming), EC 6.4.1.2
   H(+) + malonyl-CoA(5-) + ADP + phosphate <-> acetyl-CoA(4-) + ATP + bicarbonate  (intracellular)
   Genes: AnaeK_0683 or AnaeK_0684 or AnaeK_2353 or AnaeK_2606

Genes: AnaeK_0683, AnaeK_0684, AnaeK_2353, AnaeK_2606

Subsystem: Aflatoxin biosynthesis